UMP biosynthesis III in Lactiplantibacillus plantarum WCFS1
Subsystem of LPL_RA8 (Devlin-Moyer/macaw), a genome-scale metabolic model of Lactiplantibacillus plantarum WCFS1. It holds 6 reactions and 11 genes.

1. carbamoyl phosphate synthase;carbamoyl-phosphate synthetase;glutamine-dependent carbamoyl-phosphate synthase;carbamoyl-phosphate synthase (glutamine-hydrolysing);carbamoyl phosphate synthetase, EC 6.3.5.5
   2 ATP + L-glutamine + hydrogencarbonate + H2O → 2 ADP + carbamoyl phosphate + L-glutamate + 2 H+ + phosphate  (system)
   Genes: lp_0526 or lp_0527 or lp_1783 or lp_1784 or lp_2700 or lp_2701

2. aspartate carbamoyltransferase;aspartate transcarbamylase, EC 2.1.3.2
   carbamoyl phosphate + L-aspartate ⇌ N-carbamoyl-L-aspartate + H+ + phosphate  (system)
   Genes: lp_2703

3. dihydrooratase;dihydroorotase, EC 3.5.2.3
   (S)-dihydroorotate + H2O ⇌ N-carbamoyl-L-aspartate + H+  (system)
   Genes: lp_2702

4. dihydroorotate dehydrogenase, EC 1.3.1.14
   (S)-dihydroorotate + NAD+ → NADH + orotate + H+  (system)
   Genes: lp_2699

5. orotate phosphoribosyltransferase, EC 2.4.2.10
   orotidine 5'-phosphate + diphosphate ⇌ orotate + 5-phospho-alpha-D-ribose 1-diphosphate  (system)
   Genes: lp_2697

6. orotidine 5'-phosphate decarboxylase;orotidine-5'-phosphate decarboxylase, EC 4.1.1.23
   orotidine 5'-phosphate + H+ → CO2 + UMP  (system)
   Genes: lp_2698